Glycerolipid metabolism - Caulobacter sp. ErkDOM-YI
KEGG pathway caue00561
Organism: Caulobacter sp. ErkDOM-YI (Prokaryotes > Bacteria > Alphaproteobacteria > Caulobacter)
Projected from a reference pathway through KEGG orthologs, so not all of it need apply to this organism.
Only part of this genome's gene assignments is listed here.
Class: Metabolism > Lipid metabolism

Reactions
- Glycerol => sn-Glycerol 3-phosphate. ATP + Glycerol <=> ADP + sn-Glycerol 3-phosphate (R00847, EC 2.7.1.30). Catalysed by glycerol kinase: glpK (ACN2C6_10060).
- Acyl phosphate + sn-Glycerol 3-phosphate => 1-Acyl-sn-glycerol 3-phosphate. Acyl phosphate + sn-Glycerol 3-phosphate <=> 1-Acyl-sn-glycerol 3-phosphate + Orthophosphate (R12241, EC 2.3.1.275). Catalysed by acyl phosphate:glycerol-3-phosphate acyltransferase: plsY (ACN2C6_06670).
